Cardiolipin Biosynthesis CL(8:0/8:0/11:0/25:0) (SMP0345420)

Organism: Mus musculus
Category: Metabolite Pathway / Metabolic

Description
Cardiolipin (CL) is an important component of the inner mitochondrial membrane where it constitutes about 20% of the total lipid composition. It is essential for the optimal function of numerous enzymes that are involved in mitochondrial energy metabolism (Wikipedia). Cardiolipin biosynthesis occurs mainly in the mitochondria, but there also exists an alternative synthesis route for CDP-diacylglycerol that takes place in the endoplasmic reticulum. This second route may supplement this pathway. All membrane-localized enzymes are coloured dark green in the image. First, dihydroxyacetone phosphate (or glycerone phosphate) from glycolysis is used by the cytosolic enzyme glycerol-3-phosphate dehydrogenase [NAD(+)] to synthesize sn-glycerol 3-phosphate. Second, the mitochondrial outer membrane enzyme glycerol-3-phosphate acyltransferase esterifies an acyl-group to the sn-1 position of sn-glycerol 3-phosphate to form 1-acyl-sn-glycerol 3-phosphate (lysophosphatidic acid or LPA). Third, the enzyme 1-acyl-sn-glycerol-3-phosphate acyltransferase converts LPA into phosphatidic acid (PA or 1,2-diacyl-sn-glycerol 3-phosphate) by esterifying an acyl-group to the sn-2 position of the glycerol backbone. PA is then transferred to the inner mitochondrial membrane to continue cardiolipin synthesis. Fourth, magnesium-dependent phosphatidate cytidylyltransferase catalyzes the conversion of PA into CDP-diacylglycerol. Fifth, CDP-diacylglycerol--glycerol-3-phosphate 3-phosphatidyltransferase synthesizes phosphatidylglycerophosphate (PGP). Sixth, phosphatidylglycerophosphatase and protein-tyrosine phosphatase dephosphorylates PGP to form phosphatidylglycerol (PG). Last, cardiolipin synthase catalyzes the synthesis of cardiolipin by transferring a phosphatidyl group from a second CDP-diacylglycerol to PG. It requires a divalent metal cation cofactor.

Reactions among these elements
1. Dihydroxyacetone phosphate + NADH => Glycerol 3-phosphate + NAD; catalysed by Glycerol-3-phosphate dehydrogenase [NAD(+)], cytoplasmic (Gpd1)
2. Octanoyl-CoA + Glycerol 3-phosphate => Coenzyme A + LysoPA(8:0/0:0); catalysed by Glycerol-3-phosphate acyltransferase (Gpam)
3. LysoPA(8:0/0:0) + Octanoyl-CoA => Coenzyme A + PA(8:0/8:0); catalysed by 1-Acyl-sn-glycerol-3-phosphate acyltransferase epsilon

Proteins
Glycerol-3-phosphate dehydrogenase [NAD(+)], cytoplasmic (Gpd1, P13707); Glycerol-3-phosphate dehydrogenase [NAD(+)], cytoplasmic (Gpd1, Q5DTS5); 1-Acyl-sn-glycerol-3-phosphate acyltransferase epsilon (Agpat5, Q9D1E8); 1-acyl-sn-glycerol-3-phosphate acyltransferase epsilon (Agpat5, Q8CGN6); Phosphatidate cytidylyltransferase 2 (Cds2, Q99L43); Phosphatidate cytidylyltransferase 2 (Cds2, Q6NSU1); CDP-diacylglycerol--glycerol-3-phosphate 3-phosphatidyltransferase, mitochondrial (Pgs1, Q8BHF7); CDP-diacylglycerol--glycerol-3-phosphate 3-phosphatidyltransferase, mitochondrial (Pgs1, Q8R4R7); Phosphatidylglycerophosphatase and protein-tyrosine phosphatase 1 (Ptpmt1, Q66GT5); Phosphatidylglycerophosphatase and protein-tyrosine phosphatase 1 (Ptpmt1, Q9D622); Glycerol-3-phosphate acyltransferase; Cardiolipin synthase

Genes in the diagram
Gpam, Crls1

Metabolites
Coenzyme A; Cytidine monophosphate; Cytidine triphosphate; Dihydroxyacetone phosphate; Glycerol 3-phosphate; Hydrogen Ion; LysoPA(8:0/0:0); NAD; NADH; Octanoyl-CoA; PA(8:0/8:0); PG(16:0/16:0); Phosphate; Pyrophosphate; Water

References
PMID 3027100, PMID 3755721, PMID 3015943, PMID 1721057, PMID 16682971, PMID 16141072